One subsystem of KBase model GCF_000019725.1, a genome-scale metabolic model of Methylobacterium radiotolerans JCM 2831: 13 reactions and 11 genes.
The model file names no subsystems; reactions are grouped by the subsystem or pathway that their identifiers have in BiGG, VMH, KEGG or MetaCyc, so a group may be only a fragment of its pathway.

reaction | equation | compartment | EC | gene rule | PMID
chorismate:L-glutamine aminotransferase | L-Glutamine + Chorismate <=> L-Glutamate + ADC | cytosol | 2.6.1.85 | MRAD2831_RS40085 or MRAD2831_RS47380 or pabB | -
7,8-dihydropteroate:L-glutamate ligase (ADP-forming) | ATP + L-Glutamate + Dihydropteroate => ADP + Phosphate + H+ + Dihydrofolate | cytosol | 6.3.2.12, 6.3.2.17 | MRAD2831_RS48745 | -
Tetrahydrofolate:L-glutamate gamma-ligase (ADP-forming) | ATP + L-Glutamate + Tetrahydrofolate => ADP + Phosphate + H+ + THF-L-glutamate | cytosol | 6.3.2.17 | MRAD2831_RS48745 | -
4-amino-4-deoxychorismate pyruvate-lyase | ADC => Pyruvate + H+ + ABEE | cytosol | 4.1.3.38 | MRAD2831_RS40080 | -
2-amino-4-hydroxy-6-hydroxymethyl-7,8-dihydropteridine-diphosphate:4-aminobenzoate 2-amino-4-hydroxydihydropteridine-6-methenyltransferase | ABEE + 2-Amino-4-hydroxy-6-hydroxymethyl-7-8-dihydropteridinediphosphate => PPi + H+ + Dihydropteroate | cytosol | 2.5.1.15 | folP | -
2-amino-4-hydroxy-6-hydroxymethyl-7,8-dihydropteridine:4-aminobenzoate 2-amino-4-hydroxydihydropteridine-6-methenyltransferase | ABEE + 6-hydroxymethyl dihydropterin <=> H2O + Dihydropteroate | cytosol | 2.5.1.15 | folP | -
GTP 8,9-hydrolase | H2O + GTP => Formamidopyrimidine nucleoside triphosphate | cytosol | 3.5.4.16 | folE | -
formamidopyrimidine nucleoside triphosphate amidohydrolase | H2O + Formamidopyrimidine nucleoside triphosphate <=> Formate + H+ + 2,5-Diaminopyrimidine nucleoside triphosphate | cytosol | 3.5.4.16 | folE | -
2,5-Diaminopyrimidine nucleoside triphosphate mutase | 2,5-Diaminopyrimidine nucleoside triphosphate <=> 2,5-Diamino-6-(5'-triphosphoryl-3',4'-trihydroxy-2'-oxopentyl)- amino-4-oxopyrimidine | cytosol | 3.5.4.16 | folE | -
2-Amino-4-hydroxy-6-(erythro-1,2,3-trihydroxypropyl) dihydropteridine triphosphate hydrolase | 2,5-Diamino-6-(5'-triphosphoryl-3',4'-trihydroxy-2'-oxopentyl)- amino-4-oxopyrimidine => H2O + 7,8-Dihydroneopterin 3'-triphosphate | cytosol | 3.5.4.16 | folE | -
2-Amino-4-hydroxy-6-(erythro-1,2,3-trihydroxypropyl) dihydropteridine triphosphate phosphohydrolase (alkaline optimum) | 3 H2O + 7,8-Dihydroneopterin 3'-triphosphate => 3 Phosphate + 3 H+ + Dihydroneopterin | cytosol | 3.1.3.1 | MRAD2831_RS63830 and MRAD2831_RS64680 | -
2-amino-4-hydroxy-6-(D-erythro-1,2,3-trihydroxypropyl)-7,8-dihydropteridine glycolaldehyde-lyase | Dihydroneopterin <=> Glycolaldehyde + 6-hydroxymethyl dihydropterin | cytosol | 4.1.2.25 | folB | -
ATP:2-amino-4-hydroxy-6-hydroxymethyl-7,8-dihydropteridine 6'-pyrophosphotransferase | ATP + 6-hydroxymethyl dihydropterin <=> AMP + H+ + 2-Amino-4-hydroxy-6-hydroxymethyl-7-8-dihydropteridinediphosphate | cytosol | 2.7.6.3 | folK | -

Subsystem: Folate biosynthesis